Sulfur metabolism in Bacillus cereus BAG3X2 1
Subsystem of AGORA2 Bacillus cereus BAG3X2 1, a genome-scale metabolic model of Bacillus cereus BAG3X2 1, version 2.01. It holds 12 reactions and 30 genes.

1. S-Alkyl-L-cysteine S-oxide alkyl-sulfenate-lyase
   S-Alkyl-L-cysteine S-oxide <=> 2-aminoacrylic acid + Alkyl sulfenate  (cytosol)
   Genes: WP_000122282.1 or IE3_RS03250 or WP_001175868.1 or WP_001201926.1 or IE3_RS06565

2. Adenosine phosphosulfate reductase (Menaquinol), EC 1.8.4.8
   Menaquinol 8 + Phosphoadenosine phosphosulfate => 2 H+ + Menaquinone 8 + adenosine 3,5-bismonophosphate(4-) + Sulfite  (cytosol)
   Genes: 1053183.3.4051_12.peg

3. Sulfite reductase (ferredoxin), EC 1.8.7.1
   3 Oxidized ferredoxin + 3 H2O + Hydrogen sulfide <=> 3 Reduced ferredoxin + 2 H+ + Sulfite  (cytosol)
   Genes: IE3_RS19975
   MetaNetX MNXR84814

4. sulfite reductase (NADPH2), EC 1.8.1.2
   5 H+ + 3 NADPH + Sulfite => 3 H2O + Hydrogen sulfide + 3 NADP+  (cytosol)
   Genes: 1053183.3.816_15.peg

5. Thiosulfate thiol sulfurtransferase
   2 Reduced glutathione + thiosulfate(2-) <=> Oxidized glutathione + Hydrogen sulfide + Sulfite  (cytosol)
   Genes: WP_000439917.1 or IE3_RS05900 or WP_000973750.1 or WP_001020757.1 or IE3_RS05730
   MetaNetX MNXR84885

6. thiol-containing-reductant:hydroperoxide oxidoreductase
   2 Aryl thiol + Hydroperoxide <=> H2O + alcohol + Oxidized thiol-containing reductant (R-S-S-R)  (cytosol)
   Genes: WP_000924419.1 or WP_000633709.1

7. 2-mercaptoethanesulfonate,acetoacetate:NADP+ oxidoreductase
   Acetoacetate + Coenzyme M + NADP+ <=> CO2 + NADPH + 2-(2-Oxopropylthio)ethanesulfonate  (cytosol)
   Genes: WP_001288069.1

8. S-Methyl-3-phospho-1-thio-D-glycerate phosphohydrolase
   H2O + S-Methyl-3-phospho-1-thio-D-glycerate <=> H+ + S-Methyl-1-thio-D-glycerate + phosphate  (cytosol)
   Genes: WP_000278473.1 or IE3_RS16360 or IE3_RS12385 or WP_001024230.1

9. Sulfoacetaldehyde acetyltransferase, EC 2.3.3.15
   phosphate + Sulfoacetaldehyde => Acetyl phosphate + H+ + Sulfite  (cytosol)
   Genes: IE3_RS15720

10. FMN-dependent monooxygenase taurine
   Reduced FMN + O2 + Taurine => Aminoacetaldehyde + FMN + H2O + H+ + Sulfite  (cytosol)
   Genes: WP_033658149.1 or IE3_RS12825
   MetaNetX MNXR82821

11. AMP,sulfite:thioredoxin-disulfide oxidoreductase(adenosine-5-phosphosulfate-forming), EC 1.8.4.10
   H2O + Phosphoadenosine phosphosulfate + Reduced thioredoxin => AMP + 2 H+ + phosphate + Sulfite + Oxidized thioredoxin  (cytosol)
   Genes: IE3_RS19990 and IE3_RS19990
   MetaNetX MNXR81713

12. Thioredoxin reductase (EC 1.8.1.9)
   H+ + NADPH + Oxidized thioredoxin <=> NADP+ + Reduced thioredoxin  (cytosol)
   Genes: IE3_RS02190 or IE3_RS03150 or IE3_RS24905 or IE3_RS13520 or IE3_RS19630 or WP_000649662.1
   MetaNetX MNXR84310